Carbon fixation in photosynthetic organisms in Staphylococcus aureus subsp. aureus (strain ED133)
Subsystem of Path2Models BMID000000142502, a genome-scale metabolic model of Staphylococcus aureus subsp. aureus (strain ED133). It holds 15 reactions and 16 genes.
The model assigns no subsystems; reactions are grouped by the KEGG pathway of their KEGG reaction, so a group may be only a fragment of its pathway. Arrows are two-way because the pipeline did not curate directions.

1. D-fructose-1,6-bisphosphate D-glyceraldehyde-3-phosphate-lyase (glycerone-phosphate-forming) (MNXR2184_i), EC 4.1.2.13
   D-fructofuranose 1,6-bisphosphate(4-) <=> D-glyceraldehyde 3-phosphate + glycerone phosphate  (intracellular)
   Genes: SAOV_2166c or SAOV_2650

2. D-glyceraldehyde-3-phosphate:NAD+ oxidoreductase (phosphorylating) (MNXR2549_i), EC 1.2.1.12, 1.2.1.13, 1.2.1.59
   H(+) + NADH(2-) + 3-phosphonato-D-glyceroyl phosphate(4-) <=> D-glyceraldehyde 3-phosphate + NAD(+) + phosphate  (intracellular)
   Genes: SAOV_0814 or SAOV_1675

3. D-glyceraldehyde-3-phosphate aldose-ketose-isomerase (MNXR5115_i), EC 5.3.1.1
   glycerone phosphate <=> D-glyceraldehyde 3-phosphate  (intracellular)
   Genes: SAOV_0816

4. Sedoheptulose-7-phosphate:D-glyceraldehyde-3-phosphate glycolaldehyde transferase (MNXR56324_i), EC 2.2.1.1
   sedoheptulose 7-phosphate(2-) + D-glyceraldehyde 3-phosphate <=> D-xylulose 5-phosphate(2-) + D-ribose 5-phosphate  (intracellular)
   Genes: SAOV_1355

5. D-ribose-5-phosphate aldose-ketose-isomerase (MNXR55894_i), EC 5.3.1.20, 5.3.1.6
   D-ribulose 5-phosphate(2-) <=> D-ribose 5-phosphate  (intracellular)
   Genes: SAOV_2376c

6. D-Ribulose-5-phosphate 3-epimerase (MNXR4653_i), EC 5.1.3.1
   D-xylulose 5-phosphate(2-) <=> D-ribulose 5-phosphate(2-)  (intracellular)
   Genes: SAOV_1225

7. D-Fructose 6-phosphate:D-glyceraldehyde-3-phosphate glycolaldehyde transferase (MNXR35646_i), EC 2.2.1.1
   D-xylulose 5-phosphate(2-) + D-erythrose 4-phosphate(2-) <=> D-glyceraldehyde 3-phosphate + beta-D-fructofuranose 6-phosphate(2-)  (intracellular)
   Genes: SAOV_1355

8. D-glyceraldehyde-3-phosphate:NADP+ oxidoreductase (phosphorylating) (MNXR2550_i), EC 1.2.1.13, 1.2.1.59
   H(+) + 3-phosphonato-D-glyceroyl phosphate(4-) + NADPH <=> NADP(+) + D-glyceraldehyde 3-phosphate + phosphate  (intracellular)
   Genes: SAOV_0814 or SAOV_1675

9. D-Fructose-1,6-bisphosphate 1-phosphohydrolase (MNXR39683_i), EC 3.1.3.11
   H2O + D-fructofuranose 1,6-bisphosphate(4-) <=> beta-D-fructofuranose 6-phosphate(2-) + phosphate  (intracellular)
   Genes: SAOV_2560 or SAOV_1686

10. (S)-malate:NAD+ oxidoreductase (decarboxylating) (MNXR3470_i), EC 1.1.1.38, 1.1.1.39, 1.1.1.40, 4.1.1.3
   NAD(+) + (S)-malate <=> NADH(2-) + CO(2) + pyruvate  (intracellular)
   Genes: SAOV_0808 or SAOV_1689

11. ATP:oxaloacetate carboxy-lyase (transphosphorylating;phosphoenolpyruvate-forming) (MNXR4383_i), EC 4.1.1.49
   CO(2) + ADP + phosphoenolpyruvate <=> ATP + oxaloacetate  (intracellular)
   Genes: SAOV_1772

12. phosphate:oxaloacetate carboxy-lyase (adding phosphate;phosphoenolpyruvate-forming) (MNXR4381_i), EC 4.1.1.31
   H(+) + oxaloacetate + phosphate <=> CO(2) + H2O + phosphoenolpyruvate  (intracellular)
   Genes: SAOV_1772

13. L-Alanine:2-oxoglutarate aminotransferase (MNXR32635_i), EC 2.6.1.2
   pyruvate + L-glutamate <=> 2-oxoglutarate + L-alanine zwitterion  (intracellular)
   Genes: SAOV_1448 or SAOV_1696

14. Sedoheptulose 1,7-bisphosphate D-glyceraldehyde-3-phosphate-lyase (MNXR2186_i), EC 4.1.2.-, 4.1.2.13
   D-erythrose 4-phosphate(2-) + glycerone phosphate <=> sedoheptulose 1,7-bisphosphate(4-)  (intracellular)
   Genes: SAOV_2166c or SAOV_2650

15. ATP:3-phospho-D-glycerate 1-phosphotransferase (MNXR4189_i), EC 2.7.2.3
   3-phosphonato-D-glyceroyl phosphate(4-) + ADP <=> 3-phospho-D-glycerate + ATP  (intracellular)
   Genes: SAOV_0815

Genes: SAOV_2166c, SAOV_2650, SAOV_0814, SAOV_1675, SAOV_0816, SAOV_2560, SAOV_1686, SAOV_0815, SAOV_1772, SAOV_1355, SAOV_2376c, SAOV_1225, SAOV_0808, SAOV_1689, SAOV_1448, SAOV_1696